One subsystem of AGORA2 Streptococcus pneumoniae 7533 05, a genome-scale metabolic model of Streptococcus pneumoniae 7533 05, version 2.01: 11 reactions and 9 genes.

1. adenylsuccinate lyase, EC 4.3.2.2
   N6-(1,2-Dicarboxyethyl)-AMP <-> AMP + Fumarate  (cytosol)
   Genes: CN20_RS03865
   Rhea 16856; KEGG R01083; MetaNetX MNXR95493

2. adenylosuccinate lyase, EC 4.3.2.2
   (S)-2-[5-Amino-1-(5-phospho-D-ribosyl)imidazole-4-carboxamido]succinate <-> 5-Amino-1-(5-Phospho-D-ribosyl)imidazole-4-carboxamide + Fumarate  (cytosol)
   Genes: CN20_RS03865
   MetaNetX MNXR95494

3. Phosphoribosylaminoimidazolecarboxamide Formyltransferase, EC 2.1.2.3
   10-Formyltetrahydrofolate + 5-Amino-1-(5-Phospho-D-ribosyl)imidazole-4-carboxamide <-> 5-Formamido-1-(5-phospho-D-ribosyl)imidazole-4-carboxamide + 5,6,7,8-Tetrahydrofolate  (cytosol)
   Genes: 760872.3.52_12.peg
   Rhea 22195; KEGG R04560; MetaNetX MNXR95639

4. IMP Cyclohydrolase, EC 2.1.2.3, 3.5.4.10
   H2O + IMP <-> 5-Formamido-1-(5-phospho-D-ribosyl)imidazole-4-carboxamide  (cytosol)
   Genes: 760872.3.52_12.peg
   Rhea 18448; KEGG R01127; MetaNetX MNXR100783

5. Glutamine Phosphoribosyldiphosphate Amidotransferase, EC 2.4.2.14
   L-glutamine + H2O + 5-Phospho-alpha-D-ribose 1-diphosphate -> L-glutamate + Diphosphate + 5-Phospho-beta-D-ribosylamine  (cytosol)
   Genes: 760872.3.49.peg
   Rhea 14908; KEGG R01072; MetaNetX MNXR100287

6. phosphoribosylglycinamide synthetase, EC 6.3.4.13
   ATP + Glycine + 5-Phospho-beta-D-ribosylamine -> ADP + N1-(5-Phospho-D-ribosyl)glycinamide + H+ + phosphate  (cytosol)
   Genes: 760872.3.53.peg
   MetaNetX MNXR69784

7. phosphoribosylglycinamide formyltransferase, irreversible, EC 2.1.2.2
   10-Formyltetrahydrofolate + N1-(5-Phospho-D-ribosyl)glycinamide -> N2-Formyl-N1-(5-phospho-D-ribosyl)glycinamide + H+ + 5,6,7,8-Tetrahydrofolate  (cytosol)
   Genes: 760872.3.51_3.peg
   MetaNetX MNXR2551

8. Phosphoribosylformylglycinamidine Synthase, EC 6.3.5.3
   ATP + N2-Formyl-N1-(5-phospho-D-ribosyl)glycinamide + L-glutamine + H2O -> ADP + 2-(Formamido)-N1-(5-phospho-D-ribosyl)acetamidine + L-glutamate + H+ + phosphate  (cytosol)
   Genes: 760872.3.48_5_6.peg or 760872.3.48_5_6.peg
   MetaNetX MNXR103165

9. phosphoribosylaminoimidazole synthase, EC 6.3.3.1
   ATP + 2-(Formamido)-N1-(5-phospho-D-ribosyl)acetamidine -> ADP + 5-amino-1-(5-phospho-D-ribosyl)imidazole + 2 H+ + phosphate  (cytosol)
   Genes: 760872.3.50_8.peg
   MetaNetX MNXR103157

10. Phosphoribosylaminoimidazole carboxylase, EC 4.1.1.21
   5-amino-1-(5-phospho-D-ribosyl)imidazole + ATP + Bicarbonate -> 5-amino-1-(5-phospho-D-ribosyl)imidazole-4-carboxylate + ADP + H+ + phosphate  (cytosol)
   Genes: 760872.3.56_9.peg
   MetaNetX MNXR79878

11. phosphoribosylaminoimidazolesuccinocarboxamide synthase, EC 6.3.2.6
   5-amino-1-(5-phospho-D-ribosyl)imidazole-4-carboxylate + L-aspartate + ATP -> (S)-2-[5-Amino-1-(5-phospho-D-ribosyl)imidazole-4-carboxamido]succinate + ADP + H+ + phosphate  (cytosol)
   Genes: 760872.3.47_10.peg
   MetaNetX MNXR103158

Genes: CN20_RS03865, 760872.3.52_12.peg, 760872.3.56_9.peg, 760872.3.51_3.peg, 760872.3.49.peg, 760872.3.53.peg, 760872.3.50_8.peg, 760872.3.47_10.peg, 760872.3.48_5_6.peg

Subsystem: Purine synthesis